One subsystem of AGORA2 Bacillus mycoides VDM019, a genome-scale metabolic model of Bacillus mycoides VDM019, version 2.01: 5 reactions and 3 genes.

1. Myo-Inositol 1-Phosphatase, EC 3.1.3.25
   Water + 1D-myo-inositol 1-phosphate(2-) => myo-inositol + hydrogenphosphate  (cytosol)
   Genes: IKK_RS18475

2. Myo-Inositol 3-Phosphatase, EC 3.1.3.25
   Water + 1D-myo-inositol 3-phosphate(2-) => myo-inositol + hydrogenphosphate  (cytosol)
   Genes: IKK_RS18475

3. Myo-Inositol 4-Phosphatase, EC 3.1.3.25
   Water + 1D-myo-inositol 4-phosphate(2-) => myo-inositol + hydrogenphosphate  (cytosol)
   Genes: IKK_RS18475

4. myo-Inositol-hexakisphosphate 6-phosphohydrolase
   Water + myo-inositol hexakisphosphate(12-) <=> myo-inositol 1,3,4,5,6-pentakisphosphate(10-) + hydrogenphosphate  (cytosol)
   Genes: IKK_RS05550

5. ATP:1-phosphatidyl-1D-myo-inositol-4-phosphate 5-phosphotransferase
   ATP + 1-phosphatidyl-1D-myo-inositol 4-phosphate(3-) <=> ADP + proton + phosphatidylinositol 4,5-bisphosphate  (cytosol)
   Genes: WP_002167678.1

Subsystem: Inositol phosphate metabolism